Lactobacillus rhamnosus strain P4 (Tjmoutinho/Lactobacillus): Peptidoglycan biosynthesis
Organism: Lacticaseibacillus rhamnosus
7 reactions and 5 genes.
The model file names no subsystems; reactions are grouped by the subsystem or pathway that their identifiers have in BiGG, VMH, KEGG or MetaCyc, so a group may be only a fragment of its pathway.

- ATP + L-Lysine + UDP-N-acetylmuramoyl-L-alanyl-D-glutamate ⇌ ADP + Phosphate + H+ + UDP-N-acetylmuramoyl-L-alanyl-D-glutamyl-L-lysine in the cytosol. UDP-N-acetylmuramoyl-L-alanyl-D-glutamate:L-lysine gamma-ligase (ADP-forming) (EC 6.3.2.7), encoded by 47715_._330_._peg_._188.
- H2O + Bactoprenyl diphosphate → Phosphate + 2 H+ + Undecaprenylphosphate in the cytosol. Undecaprenyl-diphosphate phosphohydrolase (EC 3.6.1.27), encoded by 47715_._330_._peg_._398.
- Undecaprenylphosphate + UDPMurAc(oyl-L-Ala-D-gamma-Glu-L-Lys-D-Ala-D-Ala) ⇌ UMP + MurAc(oyl-L-Ala-D-gamma-Glu-L-Lys-D-Ala-D-Ala)-diphospho- undecaprenol in the cytosol. UDPMurAc(oyl-L-Ala-D-gamma-Glu-L-Lys-D-Ala-D-Ala):undecaprenyl-phosphate phospho-N-acetylmuramoyl-pentapeptide-transferase (EC 2.7.8.13), encoded by 47715_._330_._peg_._1204.
- Undecaprenylphosphate + UDP-N-acetylmuramoyl-L-alanyl-D-glutamyl-6-carboxy-L-lysyl-D-alanyl- D-alanine ⇌ UMP + Undecaprenyl-diphospho-N-acetylmuramoyl-L-alanyl-D-glutamyl-meso-2-6-diaminopimeloyl-D-alanyl-D-alanine in the cytosol. UDP-N-acetylmuramoyl-L-alanyl-gamma-D-glutamyl-meso-2,6-diaminopimeloyl-D-alanyl-D-alanine:undecaprenyl-phosphate phospho-N-acetylmuramoyl-pentapeptide-transferase (EC 2.7.8.13), encoded by 47715_._330_._peg_._1204.
- UDP-N-acetylglucosamine + Undecaprenyl-diphospho-N-acetylmuramoyl-L-alanyl-D-glutamyl-meso-2-6-diaminopimeloyl-D-alanyl-D-alanine ⇌ UDP + Undecaprenyl-diphospho-N-acetylmuramoyl--N-acetylglucosamine-L-ala-D-glu-meso-2-6-diaminopimeloyl-D-ala-D-ala in the cytosol. UDP-N-acetyl-D-glucosamine:undecaprenyl-diphospho-N-acetylmuramoyl-L-alanyl-gamma-D-glutamyl-meso-2,6-diaminopimeloyl-D-alanyl-D-alanine 4-beta-N-acetylglucosaminlytransferase (EC 2.4.1.227), encoded by 47715_._330_._peg_._1206.
- UDP-N-acetylglucosamine + MurAc(oyl-L-Ala-D-gamma-Glu-L-Lys-D-Ala-D-Ala)-diphospho- undecaprenol ⇌ UDP + Undecaprenyl-diphospho-N-acetylmuramoyl-(N-acetylglucosamine)-L-alanyl-gamma-D-glutamyl-L-lysyl-D-alanyl-D-alanine in the cytosol. UDP-N-acetyl-D-glucosamine:N-acetyl-alpha-D-muramyl(oyl-L-Ala-gamma-D-Glu-L-Lys-D-Ala-D-Ala)-diphosphoundecaprenol 4-beta-N-acetylglucosaminlytransferase (EC 2.4.1.227), encoded by 47715_._330_._peg_._1206.
- ATP + NH3 + Undecaprenyl-diphospho-N-acetylmuramoyl-(N-acetylglucosamine)-L-alanyl-gamma-D-glutamyl-L-lysyl-D-alanyl-D-alanine → ADP + Phosphate + H+ + Undecaprenyl-diphospho-N-acetylmuramoyl-(N-acetylglucosamine)-L-alanyl-D-isoglutaminyl-L-lysyl-D-alanyl-D-alanine in the cytosol. Undecaprenyl-diphospho-N-acetylmuramoyl-(N-acetylglucosamine)-L-alanyl-gamma-D-glutamyl-L-lysyl-D-alanyl-D-alanine:ammonia ligase (ADP-forming) (EC 6.3.5.-), encoded by 47715_._330_._peg_._2520.

Genes: 47715_._330_._peg_._1206, 47715_._330_._peg_._1204, 47715_._330_._peg_._188, 47715_._330_._peg_._2520, 47715_._330_._peg_._398